Phenylpropanoid biosynthesis in Acinetobacter baumannii (strain AYE)
Subsystem of Path2Models BMID000000141405, a genome-scale metabolic model of Acinetobacter baumannii (strain AYE). It holds 5 reactions and 2 genes.
The model assigns no subsystems; reactions are grouped by the KEGG pathway of their KEGG reaction, so a group may be only a fragment of its pathway. Arrows are two-way because the pipeline did not curate directions.

reaction | equation | compartment | EC | gene rule | PMID
MNXR15520_i: Donor:hydrogen-peroxide oxidoreductase | 4-hydroxycinnamyl alcohol <=> p-hydroxyphenyl lignin | intracellular | 1.11.1.21, 1.11.1.7 | ABAYE3366 | -
MNXR15083_i: Donor:hydrogen-peroxide oxidoreductase | coniferol <=> guaiacyl lignin | intracellular | 1.11.1.21, 1.11.1.7 | ABAYE3366 | -
MNXR35951_i: Donor:hydrogen-peroxide oxidoreductase | sinapyl alcohol <=> syringal lignin | intracellular | 1.11.1.21, 1.11.1.7 | ABAYE3366 | -
MNXR17297_i: sinapoyl aldehyde:NADP oxidoreductase | H2O + sinapoyl aldehyde + NADP(+) <=> 2 H(+) + sinapate + NADPH | intracellular | 1.2.1.-, 1.2.1.68 | MetaCyc_GJXF_3207_MONOMER | -
MNXR6970_i: Coniferyl aldehyde:NADP oxidoreductase | H2O + NADP(+) + coniferyl aldehyde <=> 2 H(+) + ferulate + NADPH | intracellular | 1.2.1.68 | MetaCyc_GJXF_3207_MONOMER | -